Theobroma_cacao_SEED_model (dengxiao01/model_contorl): Thiamine metabolism
Organism: Theobroma cacao
11 reactions and 9 genes.
The model file names no subsystems; reactions are grouped by the subsystem or pathway that their identifiers have in BiGG, VMH, KEGG or MetaCyc, so a group may be only a fragment of its pathway.

reaction | equation | compartment | EC | gene rule | PMID
rxn00440_c0: ATP thiamine diphosphotransferase | ATP + Thiamin => AMP + TPP + H+ | cytosol_0 | 2.7.6.2 | Thecc1EG004627t1 | -
rxn00437_c0: ATP thiamine diphosphate phosphotransferase | ATP + TPP <=> ADP + Thiamin triphosphate | cytosol_0 | 2.7.4.15, 2.7.6.2 | unknown gene | -
rxn00439_c0: Thiamin-triphosphate phosphohydrolase | H2O + Thiamin triphosphate => Phosphate + TPP + H+ | cytosol_0 | 3.6.1.28 | unknown gene | -
rxn01539_c0: thiamin monophosphate phosphohydrolase | Phosphate + Thiamin <=> H2O + Thiamine phosphate | cytosol_0 | 3.1.3.-, 3.1.3.100, 3.1.3.2 | unknown gene | -
rxn01539_d0: thiamin monophosphate phosphohydrolase d0 | Phosphate + Thiamin <=> H2O + Thiamine phosphate | stroma_0 | 3.1.3.-, 3.1.3.100, 3.1.3.2 | unknown gene | -
rxn02484_d0: ATP:4-amino-5-hydroxymethyl-2-methylpyrimidine 5-phosphotransferase | ATP + Toxopyrimidine => ADP + H+ + 4-Amino-5-phosphomethyl-2-methylpyrimidine | stroma_0 | 2.7.1.49 | Thecc1EG006934t1 | -
rxn03108_d0: ATP:4-amino-2-methyl-5-phosphomethylpyrimidine phosphotransferase | ATP + H+ + 4-Amino-5-phosphomethyl-2-methylpyrimidine <=> ADP + 4-Amino-2-methyl-5-diphosphomethylpyrimidine | stroma_0 | 2.7.4.7 | Thecc1EG006934t1 or Thecc1EG006934t1 | -
rxn02305_d0: 2 methyl 4 amino 5 hydroxymethylpyrimidine diphosphate 4 methyl 5 2 phosphoethyl thiazole 2 methyl 4 aminopyridine 5 methenyltransferase d0 | 4-Methyl-5--2-phosphoethyl-thiazole + 4-Amino-2-methyl-5-diphosphomethylpyrimidine => PPi + Thiamine phosphate | stroma_0 | 2.5.1.3 | Thecc1EG006934t1 | -
rxn20643_d0: thiC gene name d0 | S-Adenosyl-L-methionine + AIR <=> Formate + L-Methionine + 2 H+ + CO + 4-Amino-5-phosphomethyl-2-methylpyrimidine + 5'-Deoxyadenosine | stroma_0 | 4.1.99.17 | Thecc1EG041663t4 | -
rxn03075_c0: ATP:4-methyl-5-(2-hydroxyethyl)-thiazole 2-phosphotransferase | ATP + 4-Methyl-5--2-hydroxyethyl-thiazole => ADP + H+ + 4-Methyl-5--2-phosphoethyl-thiazole | cytosol_0 | 2.7.1.50 | Thecc1EG020431t1 | -
rxn03909_d0: 1-Deoxy-D-xylulose-5-phosphate pyruvate-lyase (carboxylating) | Pyruvate + H+ + Glyceraldehyde3-phosphate => CO2 + 1-deoxy-D-xylulose5-phosphate | stroma_0 | 2.2.1.7 | Thecc1EG038364t3 or Thecc1EG038842t1 or Thecc1EG021107t1 or Thecc1EG000965t1 or Thecc1EG000964t1 | -

Genes: Thecc1EG004627t1, Thecc1EG006934t1, Thecc1EG020431t1, Thecc1EG038364t3, Thecc1EG038842t1, Thecc1EG021107t1, Thecc1EG000965t1, Thecc1EG000964t1, Thecc1EG041663t4